Folate biosynthesis in Lactiplantibacillus plantarum
Subsystem of Lactobacillus plantarum strain JBE245 (Tjmoutinho/Lactobacillus), a genome-scale metabolic model of Lactiplantibacillus plantarum. It holds 10 reactions and 8 genes.
The model file names no subsystems; reactions are grouped by the subsystem or pathway that their identifiers have in BiGG, VMH, KEGG or MetaCyc, so a group may be only a fragment of its pathway.

1. 2-amino-4-hydroxy-6-(D-erythro-1,2,3-trihydroxypropyl)-7,8-dihydropteridine glycolaldehyde-lyase (rxn02504_c), EC 4.1.2.25
   Dihydroneopterin <-> Glycolaldehyde + 6-hydroxymethyl dihydropterin  (cytosol)
   Genes: 1590_._192_._peg_._2853

2. ATP:2-amino-4-hydroxy-6-hydroxymethyl-7,8-dihydropteridine 6'-pyrophosphotransferase (rxn02503_c), EC 2.7.6.3
   ATP + 6-hydroxymethyl dihydropterin <-> AMP + H+ + 2-Amino-4-hydroxy-6-hydroxymethyl-7-8-dihydropteridinediphosphate  (cytosol)
   Genes: 1590_._192_._peg_._2852

3. 2-amino-4-hydroxy-6-hydroxymethyl-7,8-dihydropteridine-diphosphate:4-aminobenzoate 2-amino-4-hydroxydihydropteridine-6-methenyltransferase (rxn02201_c), EC 2.5.1.15
   ABEE + 2-Amino-4-hydroxy-6-hydroxymethyl-7-8-dihydropteridinediphosphate -> PPi + H+ + Dihydropteroate  (cytosol)
   Genes: 1590_._192_._peg_._2848 or 1590_._192_._peg_._1828

4. 2-amino-4-hydroxy-6-hydroxymethyl-7,8-dihydropteridine:4-aminobenzoate 2-amino-4-hydroxydihydropteridine-6-methenyltransferase (rxn02200_c), EC 2.5.1.15
   ABEE + 6-hydroxymethyl dihydropterin <-> H2O + Dihydropteroate  (cytosol)
   Genes: 1590_._192_._peg_._2848 or 1590_._192_._peg_._1828

5. 7,8-dihydropteroate:L-glutamate ligase (ADP-forming) (rxn01603_c), EC 6.3.2.12, 6.3.2.17
   ATP + L-Glutamate + Dihydropteroate -> ADP + Phosphate + H+ + Dihydrofolate  (cytosol)
   Genes: (1590_._192_._peg_._2078 or 1590_._192_._peg_._2850) and (1590_._192_._peg_._2078 or 1590_._192_._peg_._2850)

6. GTP 8,9-hydrolase (rxn00302_c), EC 3.5.4.16
   H2O + GTP -> Formamidopyrimidine nucleoside triphosphate  (cytosol)
   Genes: 1590_._192_._peg_._2851 or 1590_._192_._peg_._2877

7. formamidopyrimidine nucleoside triphosphate amidohydrolase (rxn03419_c), EC 3.5.4.16
   H2O + Formamidopyrimidine nucleoside triphosphate <-> Formate + H+ + 2,5-Diaminopyrimidine nucleoside triphosphate  (cytosol)
   Genes: 1590_._192_._peg_._2851 or 1590_._192_._peg_._2877

8. 2,5-Diaminopyrimidine nucleoside triphosphate mutase (rxn03421_c), EC 3.5.4.16
   2,5-Diaminopyrimidine nucleoside triphosphate <-> 2,5-Diamino-6-(5'-triphosphoryl-3',4'-trihydroxy-2'-oxopentyl)- amino-4-oxopyrimidine  (cytosol)
   Genes: 1590_._192_._peg_._2851 or 1590_._192_._peg_._2877

9. 2-Amino-4-hydroxy-6-(erythro-1,2,3-trihydroxypropyl) dihydropteridine triphosphate hydrolase (rxn03174_c), EC 3.5.4.16
   2,5-Diamino-6-(5'-triphosphoryl-3',4'-trihydroxy-2'-oxopentyl)- amino-4-oxopyrimidine -> H2O + 7,8-Dihydroneopterin 3'-triphosphate  (cytosol)
   Genes: 1590_._192_._peg_._2851 or 1590_._192_._peg_._2877

10. Tetrahydrofolate:L-glutamate gamma-ligase (ADP-forming) (rxn00689_c), EC 6.3.2.17
   ATP + L-Glutamate + Tetrahydrofolate -> ADP + Phosphate + H+ + THF-L-glutamate  (cytosol)
   Genes: (1590_._192_._peg_._2078 or 1590_._192_._peg_._2850) and (1590_._192_._peg_._2078 or 1590_._192_._peg_._2850)